One subsystem of EMBL GEMs Pseudomonas alcaligenes NEB 585, a genome-scale metabolic model of Pseudomonas alcaligenes NEB 585: 5 reactions and 5 genes.
The model file names no subsystems; reactions are grouped by the subsystem or pathway that their identifiers have in BiGG, VMH, KEGG or MetaCyc, so a group may be only a fragment of its pathway.

1. Lacaldehyde reductase (R-propane-1,2-diol forming), EC 1.1.1.77
   H+ + D-Lactaldehyde + NADH <=> (R)-Propane-1,2-diol + NAD+  (cytosol)
   Genes: WP_061905165.1

2. Methylglyoxal synthase, EC 4.2.3.3
   Dihydroxyacetone phosphate => Methylglyoxal + Phosphate  (cytosol)
   Genes: none (spontaneous)

3. Aldose reductase (methylglyoxal), EC 1.1.1.-
   H+ + Methylglyoxal + NADPH => Acetol + NADP+  (cytosol)
   Genes: WP_061903412.1

4. Lactoylglutathione lyase, EC 4.4.1.5
   Reduced glutathione + Methylglyoxal => (R)-S-Lactoylglutathione  (cytosol)
   Genes: WP_021699638.1

5. Hydroxyacylglutathione hydrolase, EC 3.1.2.6
   H2O + (R)-S-Lactoylglutathione => Reduced glutathione + H+ + D-Lactate  (cytosol)
   Genes: WP_061904147.1 or WP_061904802.1

Genes: WP_061903412.1, WP_061904147.1, WP_061904802.1, WP_061905165.1, WP_021699638.1

Subsystem: Methylglyoxal Metabolism